Secondary transporter in Pseudomonas aeruginosa PAO1 (part 1 of 2)
Subsystem of genome-scale metabolic model for Pseudomonas aeruginosa PAO1 (medeirosfilho1/Integration-paeruginosa), a genome-scale metabolic model of Pseudomonas aeruginosa PAO1. It holds 195 reactions and 124 genes.

reaction | equation | compartment | EC | gene rule | PMID
rxn05197: Uracil transport via proton symport (periplam to cytoplasm, reversible) | H+ [periplasm] + Uracil [periplasm] <-> H+ [cytosol] + Uracil [cytosol] | several | 2.A.40.-.- | (PA0166) or (PA0352) or (PA0443) or (PA0476) or (PA1419) or (PA1507) or (PA1519) or (PA2073) or (PA2938) or (uraA [PA4647]) or (PA4719) or (PA5099) | -
rxn05198: Cytidine import via proton symport (periplasm to cytoplasm, irreversible) | H+ [periplasm] + Cytidine [periplasm] -> H+ [cytosol] + Cytidine [cytosol] | several | - | - | -
rxn05199: Uridine import via proton symport (periplasm to cytoplasm, irreversible) | H+ [periplasm] + Uridine [periplasm] -> H+ [cytosol] + Uridine [cytosol] | several | - | - | -
rxn05201: Hypoxanthine transport via proton symport (periplasm to cytoplasm, reversible) | H+ [periplasm] + HYXN [periplasm] <-> H+ [cytosol] + HYXN [cytosol] | several | - | (PA1519) or (PA4719) | -
rxn05202: Xanthine transport via proton symport (periplasm to cytoplasm, reversible) | H+ [periplasm] + XAN [periplasm] <-> H+ [cytosol] + XAN [cytosol] | several | 2.A.40.-.- | (PA0166) or (PA0352) or (PA1507) or (PA1519) or (PA2938) or (PA4719) | -
rxn05203: Guanine import via proton symport (periplasm to cytoplasm, irreversible) | H+ [periplasm] + Guanine [periplasm] -> H+ [cytosol] + Guanine [cytosol] | several | - | - | -
rxn05204: Guanosine import via proton symport (periplasm to cytoplasm, irreversible) | H+ [periplasm] + Guanosine [periplasm] -> H+ [cytosol] + Guanosine [cytosol] | several | - | - | -
rxn05209: Sodium transport via proton antiport (periplasm to cytoplasm, reversible) | Na+ [cytosol] + H+ [periplasm] <-> H+ [cytosol] + Na+ [periplasm] | several | - | (nhaB [PA1820]) or (PA2135) or (PA2653) or (PA3660) or (PA3739) or (nhaP [PA3887]) or (PA5021) or (PA5529) or (PA1054 and PA1055 and PA1056 and PA1057 and PA1058 and PA1059) | -
rxn05211: Citrate transport via proton symport (periplasm to cytoplasm, reversible) | H+ [periplasm] + Citrate [periplasm] <-> H+ [cytosol] + Citrate [cytosol] | several | 2.A.1.6.- | citA [PA5476] | -
rxn05214: Citrate import via magnesium/proton symport (periplasm to cytoplasm, irreversible) | H+ [periplasm] + Citrate [periplasm] + Mg [periplasm] -> H+ [cytosol] + Citrate [cytosol] + Mg [cytosol] | several | - | (PA5468) or (citA [PA5476]) | -
rxn05215: L-Alaninie transport via sodium symport (periplasm to cytoplasm, reversible) | L-Alanine [periplasm] + Na+ [periplasm] <-> L-Alanine [cytosol] + Na+ [cytosol] | several | - | (PA2252) or (PA2533) or (PA3641) | -
rxn05496: L-Alanine transport via proton symport (periplasm to cytoplasm, reversible) | L-Alanine [periplasm] + H+ [periplasm] <-> L-Alanine [cytosol] + H+ [cytosol] | several | - | (PA2252) or (PA2533) or (PA3641) | -
rxn05217: L-Aspartate transport via proton symport (periplasm to cytoplasm, reversible) | L-Aspartate [periplasm] + H+ [periplasm] <-> L-Aspartate [cytosol] + H+ [cytosol] | several | - | gltP [PA5479] | -
rxn05221: L-Proline transport via sodium symport (periplasm to cytoplasm, reversible) | L-Proline [periplasm] + Na+ [periplasm] <-> L-Proline [cytosol] + Na+ [cytosol] | several | - | putP [PA0783] | -
rxn05240: L-Leucine import via sodium symport (periplasm to cytoplasm, irreversible) | L-Leucine [periplasm] + Na+ [periplasm] -> L-Leucine [cytosol] + Na+ [cytosol] | several | - | (braB [PA1590]) or (braZ [PA1971]) | -
rxn05243: L-Leucine transport via proton symport (periplasm to cytoplasm, reversible) | H+ [periplasm] + L-Leucine [periplasm] <-> H+ [cytosol] + L-Leucine [cytosol] | several | - | (braB [PA1590]) or (braZ [PA1971]) | -
rxn05241: L-Isoleucine import via sodium symport (periplasm to cytoplasm, irreversible) | L-Isoleucine [periplasm] + Na+ [periplasm] -> L-Isoleucine [cytosol] + Na+ [cytosol] | several | - | (braB [PA1590]) or (braZ [PA1971]) | -
rxn05242: L-Valine import via sodium symport (periplasm to cytoplasm, irreversible) | L-Valine [periplasm] + Na+ [periplasm] -> L-Valine [cytosol] + Na+ [cytosol] | several | - | (braB [PA1590]) or (braZ [PA1971]) | -
rxn05669: L-Valine transport via proton symport (periplasm to cytoplasm, reversible) | H+ [periplasm] + L-Valine [periplasm] <-> H+ [cytosol] + L-Valine [cytosol] | several | - | (braB [PA1590]) or (braZ [PA1971]) | -
rxn05244: L-Isoleucine import via proton symport (periplasm to cytoplasm, irreversible) | H+ [periplasm] + L-Isoleucine [periplasm] -> H+ [cytosol] + L-Isoleucine [cytosol] | several | - | (braB [PA1590]) or (braZ [PA1971]) | -
rxn05297: L-Glutamate transport via proton symport (periplasm to cytoplasm, reversible) | L-Glutamate [periplasm] + H+ [periplasm] <-> L-Glutamate [cytosol] + H+ [cytosol] | several | - | gltP [PA5479] | -
rxn05298: L-Glutamate import via sodium symport (periplasm to cytoplasm, irreversible) | L-Glutamate [periplasm] + Na+ [periplasm] -> L-Glutamate [cytosol] + Na+ [cytosol] | several | - | gltS [PA3176] | -
rxn05300: L-Threonine transport via proton symport (periplasm to cytoplasm, reversible) | H+ [periplasm] + L-Threonine [periplasm] <-> H+ [cytosol] + L-Threonine [cytosol] | several | - | PA1620 | -
rxn05301: L-Tyrosine transport via proton symport (periplasm to cytoplasm, reversible) | H+ [periplasm] + L-Tyrosine [periplasm] <-> H+ [cytosol] + L-Tyrosine [cytosol] | several | 2.A.3.1.- | (aroP2 [PA0866]) or (aroP1 [PA3000]) | -
rxn05306: L-Phenylalanine transport via proton symport (periplasm to cytoplasm, reversible) | L-Phenylalanine [periplasm] + H+ [periplasm] <-> L-Phenylalanine [cytosol] + H+ [cytosol] | several | 2.A.3.1.- | (aroP2 [PA0866]) or (aroP1 [PA3000]) | -
rxn05307: L-Serine transport via proton symport (periplasm to cytoplasm, reversible) | L-Serine [periplasm] + H+ [periplasm] <-> L-Serine [cytosol] + H+ [cytosol] | several | 2.A.42.-.- | PA0789 | -
rxn05312: Phosphate import via proton symport (periplasm to cytoplasm, irreversible) | Phosphate [periplasm] + H+ [periplasm] -> Phosphate [cytosol] + H+ [cytosol] | several | 2.A.20.-.- | (PA0450) or (PA4292) or (PA5207) | -
rxn05316: Inosine import via proton symport (periplasm to cytoplasm, irreversible) | H+ [periplasm] + Inosine [periplasm] -> H+ [cytosol] + Inosine [cytosol] | several | - | - | -
rxn05318: Adenosine import via proton symport (periplasm to cytoplasm, irreversible) | H+ [periplasm] + Adenosine [periplasm] -> H+ [cytosol] + Adenosine [cytosol] | several | - | - | -
rxn05469: Pyruvate transport via proton symport (periplasm to cytoplasm, reversible) | Pyruvate [cytosol] + H+ [cytosol] <-> Pyruvate [periplasm] + H+ [periplasm] | several | - | - | -
rxn05471: GMP transport via proton symport (periplasm to cytoplasm, reversible) | H+ [cytosol] + GMP [cytosol] <-> H+ [periplasm] + GMP [periplasm] | several | - | - | -
rxn05473: 2-Phosphoglycolate transport via proton symport (periplasm to cytoplasm, reversible) | H+ [cytosol] + 2-Phosphoglycolate [cytosol] <-> H+ [periplasm] + 2-Phosphoglycolate [periplasm] | several | - | - | -
rxn05474: D-Glycerate 2-phosphate transport via proton symport (periplasm to cytoplasm, reversible) | H+ [cytosol] + 2-Phospho-D-glycerate [cytosol] <-> H+ [periplasm] + 2-Phospho-D-glycerate [periplasm] | several | - | - | -
rxn05476: 3'-AMP transport via proton symport (periplasm to cytoplasm, reversible) | H+ [cytosol] + 3'-AMP [cytosol] <-> H+ [periplasm] + 3'-AMP [periplasm] | several | - | - | -
rxn05477: 3'-CMP transport via proton symport (periplasm to cytoplasm, reversible) | H+ [cytosol] + 3'-CMP [cytosol] <-> H+ [periplasm] + 3'-CMP [periplasm] | several | - | - | -
rxn05478: Guanosine 3'-phsophate transport via proton symport (periplasm to cytoplasm, reversible) | H+ [cytosol] + Gp [cytosol] <-> H+ [periplasm] + Gp [periplasm] | several | - | - | -
rxn05479: 3-Phospho-D-glycerate transport via proton symport (periplasm to cytoplasm, reversible) | H+ [cytosol] + 3-Phosphoglycerate [cytosol] <-> H+ [periplasm] + 3-Phosphoglycerate [periplasm] | several | - | - | -
rxn05480: 3'-UMP transport via proton symport (periplasm to cytoplasm, reversible) | H+ [cytosol] + 3'-UMP [cytosol] <-> H+ [periplasm] + 3'-UMP [periplasm] | several | - | - | -
rxn05482: 6-Phospho-D-gluconate transport via proton symport (periplasm to cytoplasm, reversible) | H+ [cytosol] + 6-Phospho-D-gluconate [cytosol] <-> H+ [periplasm] + 6-Phospho-D-gluconate [periplasm] | several | - | - | -
rxn05484: Acetoacetate transport via proton symport (periplasm to cytoplasm, reversible) | H+ [periplasm] + Acetoacetate [periplasm] <-> H+ [cytosol] + Acetoacetate [cytosol] | several | - | PA2002 | -
rxn05488: Acetate transport via proton symport (periplasm to cytoplasm, reversible) | Acetate [periplasm] + H+ [periplasm] <-> Acetate [cytosol] + H+ [cytosol] | several | 2.A.1.13.- | PA3234 | -
rxn05491: Adenine transport via proton symport (periplasm to cytoplasm, reversible) | H+ [cytosol] + Adenine [cytosol] <-> H+ [periplasm] + Adenine [periplasm] | several | - | - | -
rxn05493: 2-Oxoglutarate transport via proton symport (periplasm to cytoplasm, reversible) | 2-Oxoglutarate [periplasm] + H+ [periplasm] <-> 2-Oxoglutarate [cytosol] + H+ [cytosol] | several | 2.A.1.6.- | PA5530 | -
rxn05494: D-alanine transport via proton symport (periplasm to cytoplasm, reversible) | H+ [periplasm] + D-Alanine [periplasm] <-> H+ [cytosol] + D-Alanine [cytosol] | several | 2.A.3.1.- | (PA2252) or (PA2533) or (PA3641) | -
rxn05495: Beta-Alanine import via proton symport (periplasm to cytoplasm, irreversible) | H+ [periplasm] + beta-Alanine [periplasm] -> H+ [cytosol] + beta-Alanine [cytosol] | several | - | (PA2252) or (PA2533) or (PA3641) | -
rxn05497: AMP transport via proton symport (periplasm to cytoplasm, reversible) | AMP [cytosol] + H+ [cytosol] <-> AMP [periplasm] + H+ [periplasm] | several | - | - | -
rxn05502: L-arginine phosphate transport via proton symport (periplasm to cytoplasm, reversible) | H+ [cytosol] + Phosphoarginine [cytosol] <-> H+ [periplasm] + Phosphoarginine [periplasm] | several | - | - | -
rxn05508: L-asparagine transport via proton symport (periplasm to cytoplasm, reversible) | H+ [periplasm] + L-Asparagine [periplasm] <-> H+ [cytosol] + L-Asparagine [cytosol] | several | - | - | -
rxn05511: Butanediol transport via proton symport (periplasm to cytoplasm, reversible) | H+ [cytosol] + BDOH [cytosol] <-> H+ [periplasm] + BDOH [periplasm] | several | - | - | -
rxn05517: Cadminum transport via proton/potassium antiport (periplasm to cytoplasm, reversible) | H+ [cytosol] + K+ [cytosol] + Cd2+ [periplasm] <-> Cd2+ [cytosol] + H+ [periplasm] + K+ [periplasm] | several | - | PA0397 | -
rxn05525: CMP transport via proton symport (periplasm to cytoplasm, reversible) | CMP [cytosol] + H+ [cytosol] <-> CMP [periplasm] + H+ [periplasm] | several | - | - | -
rxn05527: Cytosine transport via proton symport (periplasm to cytoplasm, reversible) | H+ [periplasm] + Cytosine [periplasm] <-> H+ [cytosol] + Cytosine [cytosol] | several | - | (codB [PA0438]) or (PA0443) or (PA0476) or (PA1419) or (PA2073) or (PA5099) | -
rxn05551: Ethanolamine transport via proton symport (periplasm to cytoplasm, reversible) | H+ [periplasm] + Aminoethanol [periplasm] <-> H+ [cytosol] + Aminoethanol [cytosol] | several | 2.A.3.5.- | - | -
rxn05561: Fumarate transport via proton symport (periplasm to cytiplasm, reversible) | H+ [cytosol] + Fumarate [cytosol] <-> H+ [periplasm] + Fumarate [periplasm] | several | 2.A.56.-.- | (PA3848) or (PA0884 and PA0885 and PA0886) or (PA0884 and PA0885 and PA3781) or (PA0884 and PA0885 and PA5169) or (PA0884 and PA0886 and PA3780) or (PA0884 and PA0886 and PA5168) or (PA0884 and PA3780 and PA3781) or (PA0884 and PA3780 and PA5169) or (PA0884 and PA3781 and PA5168) or (PA0884 and PA5168 and PA5169) or (PA0885 and PA0886 and PA3779) or (PA0885 and PA0886 and PA4616) or (PA0885 and PA0886 and PA5167) or (PA0885 and PA3779 and PA3781) or (PA0885 and PA3779 and PA5169) or (PA0885 and PA3781 and PA4616) or (PA0885 and PA3781 and PA5167) or (PA0885 and PA4616 and PA5169) or (PA0885 and PA5167 and PA5169) or (PA0886 and PA3779 and PA3780) or (PA0886 and PA3779 and PA5168) or (PA0886 and PA3780 and PA4616) or (PA0886 and PA3780 and PA5167) or (PA0886 and PA4616 and PA5168) or (PA0886 and PA5167 and PA5168) or (PA3779 and PA3780 and PA3781) or (PA3779 and PA3780 and PA5169) or (PA3779 and PA3781 and PA5168) or (PA3779 and PA5168 and PA5169) or (PA3780 and PA3781 and PA4616) or (PA3780 and PA3781 and PA5167) or (PA3780 and PA4616 and PA5169) or (PA3780 and PA5167 and PA5169) or (PA3781 and PA4616 and PA5168) or (PA3781 and PA5167 and PA5168) or (PA4616 and PA5168 and PA5169) or (PA5167 and PA5168 and PA5169) | -
rxn05564: 4-Aminobutyrate transport via proton symport (periplasm to cytoplasm, reversible) | H+ [periplasm] + GABA [periplasm] <-> H+ [cytosol] + GABA [cytosol] | several | - | gabP [PA0129] | -
rxn05571: D-Gluconate import via proton symport (periplasm to cytoplasm, irreversible) | H+ [periplasm] + GLCN [periplasm] -> H+ [cytosol] + GLCN [cytosol] | several | - | (PA1051) or (PA2322) | -
rxn05574: Glucuronate transport via proton symport (periplasm to cytoplasm, reversible) | H+ [periplasm] + Glucuronate [periplasm] <-> H+ [cytosol] + Glucuronate [cytosol] | several | 2.A.1.14.- | PA0241 | -
rxn05578: Glycerol-3-phosphate transport via proton symport (periplasm to cytoplasm, reversible) | H+ [periplasm] + Glycerol-3-phosphate [periplasm] <-> H+ [cytosol] + Glycerol-3-phosphate [cytosol] | several | - | (PA1569) or (glpT [PA5235]) | -
rxn05582: Glycine transport via proton symport (periplasm to cytoplasm, reversible) | Glycine [periplasm] + H+ [periplasm] <-> Glycine [cytosol] + H+ [cytosol] | several | 2.A.3.1.- | (PA0789) or (PA2252) or (PA2533) or (PA3641) | -
rxn10537: Glycine transport via sodium symport (periplasm to cytoplasm, reversible) | Glycine [periplasm] + Na+ [periplasm] <-> Glycine [cytosol] + Na+ [cytosol] | several | - | (PA2252) or (PA2533) or (PA3641) | -
rxn05595: Potassium import via proton symport (periplasm to cytoplasm, irreversible) | H+ [periplasm] + K+ [periplasm] -> H+ [cytosol] + K+ [cytosol] | several | 2.A.37.-.- | (kup [PA0917]) or (trkH [PA3210]) | -
rxn05596: Potassium transport via proton antiport (periplasm to cytoplasm, reversible) | H+ [cytosol] + K+ [periplasm] <-> K+ [cytosol] + H+ [periplasm] | several | 2.A.37.-.- | (trkA [PA0016]) or (PA5518) | -
rxn05602: L-Lactate transport via proton symport (periplasm to cytoplasm, reversible) | H+ [periplasm] + L-Lactate [periplasm] <-> H+ [cytosol] + L-Lactate [cytosol] | several | - | lldP [PA4770] | -
rxn05603: D-Malate import via proton symport (periplasm to cytoplasm, irreversible) | H+ [periplasm] + D-Malate [periplasm] -> H+ [cytosol] + D-Malate [cytosol] | several | - | (PA3848) or (PA0884 and PA0885 and PA0886) or (PA0884 and PA0885 and PA3781) or (PA0884 and PA0885 and PA5169) or (PA0884 and PA0886 and PA3780) or (PA0884 and PA0886 and PA5168) or (PA0884 and PA3780 and PA3781) or (PA0884 and PA3780 and PA5169) or (PA0884 and PA3781 and PA5168) or (PA0884 and PA5168 and PA5169) or (PA0885 and PA0886 and PA3779) or (PA0885 and PA0886 and PA4616) or (PA0885 and PA0886 and PA5167) or (PA0885 and PA3779 and PA3781) or (PA0885 and PA3779 and PA5169) or (PA0885 and PA3781 and PA4616) or (PA0885 and PA3781 and PA5167) or (PA0885 and PA4616 and PA5169) or (PA0885 and PA5167 and PA5169) or (PA0886 and PA3779 and PA3780) or (PA0886 and PA3779 and PA5168) or (PA0886 and PA3780 and PA4616) or (PA0886 and PA3780 and PA5167) or (PA0886 and PA4616 and PA5168) or (PA0886 and PA5167 and PA5168) or (PA3779 and PA3780 and PA3781) or (PA3779 and PA3780 and PA5169) or (PA3779 and PA3781 and PA5168) or (PA3779 and PA5168 and PA5169) or (PA3780 and PA3781 and PA4616) or (PA3780 and PA3781 and PA5167) or (PA3780 and PA4616 and PA5169) or (PA3780 and PA5167 and PA5169) or (PA3781 and PA4616 and PA5168) or (PA3781 and PA5167 and PA5168) or (PA4616 and PA5168 and PA5169) or (PA5167 and PA5168 and PA5169) | -
rxn05605: L-Malate import via proton symport (periplasm to cytoplasm, irreversible) | H+ [periplasm] + L-Malate [periplasm] -> H+ [cytosol] + L-Malate [cytosol] | several | 2.A.56.-.- | (PA3848) or (PA0884 and PA0885 and PA0886) or (PA0884 and PA0885 and PA3781) or (PA0884 and PA0885 and PA5169) or (PA0884 and PA0886 and PA3780) or (PA0884 and PA0886 and PA5168) or (PA0884 and PA3780 and PA3781) or (PA0884 and PA3780 and PA5169) or (PA0884 and PA3781 and PA5168) or (PA0884 and PA5168 and PA5169) or (PA0885 and PA0886 and PA3779) or (PA0885 and PA0886 and PA4616) or (PA0885 and PA0886 and PA5167) or (PA0885 and PA3779 and PA3781) or (PA0885 and PA3779 and PA5169) or (PA0885 and PA3781 and PA4616) or (PA0885 and PA3781 and PA5167) or (PA0885 and PA4616 and PA5169) or (PA0885 and PA5167 and PA5169) or (PA0886 and PA3779 and PA3780) or (PA0886 and PA3779 and PA5168) or (PA0886 and PA3780 and PA4616) or (PA0886 and PA3780 and PA5167) or (PA0886 and PA4616 and PA5168) or (PA0886 and PA5167 and PA5168) or (PA3779 and PA3780 and PA3781) or (PA3779 and PA3780 and PA5169) or (PA3779 and PA3781 and PA5168) or (PA3779 and PA5168 and PA5169) or (PA3780 and PA3781 and PA4616) or (PA3780 and PA3781 and PA5167) or (PA3780 and PA4616 and PA5169) or (PA3780 and PA5167 and PA5169) or (PA3781 and PA4616 and PA5168) or (PA3781 and PA5167 and PA5168) or (PA4616 and PA5168 and PA5169) or (PA5167 and PA5168 and PA5169) | -
rxn05609: MAN1P transport via proton symport (periplasm to cytoplasm, reversible) | H+ [cytosol] + D-Mannose1-phosphate [cytosol] <-> H+ [periplasm] + D-Mannose1-phosphate [periplasm] | several | - | - | -
rxn05618: Manganese import via proton symport (periplasm to cytoplasm, irreversible) | Mn2+ [periplasm] + H+ [periplasm] -> Mn2+ [cytosol] + H+ [cytosol] | several | 2.A.55.-.- | (PA0809) or (PA4334) | -
rxn05625: Nitrite transport via proton symport (periplasm to cytoplasm, reversible) | H+ [periplasm] + Nitrite [periplasm] <-> H+ [cytosol] + Nitrite [cytosol] | several | - | (nasA [PA1783]) or (PA2777) or (narK2 [PA3876]) or (narK1 [PA3877]) | -
rxn05627: Nitrate import via proton symport (periplasm to cytoplasm, irreversible) | H+ [periplasm] + Nitrate [periplasm] -> H+ [cytosol] + Nitrate [cytosol] | several | - | (nasA [PA1783]) or (PA2777) or (narK2 [PA3876]) or (narK1 [PA3877]) | -
rxn05630: Phosphoenolpyruvate transport via proton symport (periplasm to cytoplasm, reversible) | Phosphoenolpyruvate [cytosol] + H+ [cytosol] <-> Phosphoenolpyruvate [periplasm] + H+ [periplasm] | several | - | - | -
rxn05636: Uric acid transport via proton symport (periplasm to cytoplasm, reversible) | H+ [cytosol] + Urate [cytosol] <-> H+ [periplasm] + Urate [periplasm] | several | - | - | -
rxn05639: D-O-Phosphoserine transport via proton symport (periplasm to cytoplasm, reversible) | H+ [cytosol] + D-O-Phosphoserine [cytosol] <-> H+ [periplasm] + D-O-Phosphoserine [periplasm] | several | - | - | -
rxn05640: O-Phospho-L-serine transport via proton symport (periplasm to cytoplasm, reversible) | H+ [cytosol] + phosphoserine [cytosol] <-> H+ [periplasm] + phosphoserine [periplasm] | several | - | - | -
rxn05646: L-rhamnose transport via proton symport (periplasm to cytoplasm, reversible) | H+ [cytosol] + L-Rhamnose [cytosol] <-> H+ [periplasm] + L-Rhamnose [periplasm] | several | - | - | -
rxn05649: D-Serine transport via proton symport (periplasm to cytoplasm, reversible) | H+ [periplasm] + D-Serine [periplasm] <-> H+ [cytosol] + D-Serine [cytosol] | several | 2.A.3.1.- | PA0789 | -
rxn05651: Sulfate transport via proton symport (periplasm to cytoplasm, reversible) | Sulfate [periplasm] + H+ [periplasm] <-> Sulfate [cytosol] + H+ [cytosol] | several | 2.A.53.-.- | (PA0029) or (PA0103) or (PA1647) or (PA2563) | -
rxn05654: Succinate transporter via proton symport (periplasm to cytoplasm, reversible) | Succinate [periplasm] + H+ [periplasm] <-> Succinate [cytosol] + H+ [cytosol] | several | 2.A.56.-.- | (PA3848) or (PA0884 and PA0885 and PA0886) or (PA0884 and PA0885 and PA3781) or (PA0884 and PA0885 and PA5169) or (PA0884 and PA0886 and PA3780) or (PA0884 and PA0886 and PA5168) or (PA0884 and PA3780 and PA3781) or (PA0884 and PA3780 and PA5169) or (PA0884 and PA3781 and PA5168) or (PA0884 and PA5168 and PA5169) or (PA0885 and PA0886 and PA3779) or (PA0885 and PA0886 and PA4616) or (PA0885 and PA0886 and PA5167) or (PA0885 and PA3779 and PA3781) or (PA0885 and PA3779 and PA5169) or (PA0885 and PA3781 and PA4616) or (PA0885 and PA3781 and PA5167) or (PA0885 and PA4616 and PA5169) or (PA0885 and PA5167 and PA5169) or (PA0886 and PA3779 and PA3780) or (PA0886 and PA3779 and PA5168) or (PA0886 and PA3780 and PA4616) or (PA0886 and PA3780 and PA5167) or (PA0886 and PA4616 and PA5168) or (PA0886 and PA5167 and PA5168) or (PA3779 and PA3780 and PA3781) or (PA3779 and PA3780 and PA5169) or (PA3779 and PA3781 and PA5168) or (PA3779 and PA5168 and PA5169) or (PA3780 and PA3781 and PA4616) or (PA3780 and PA3781 and PA5167) or (PA3780 and PA4616 and PA5169) or (PA3780 and PA5167 and PA5169) or (PA3781 and PA4616 and PA5168) or (PA3781 and PA5167 and PA5168) or (PA4616 and PA5168 and PA5169) or (PA5167 and PA5168 and PA5169) | -
rxn05659: Thymine transport via proton symport (periplasm to cytoplasm, reversible) | H+ [cytosol] + Thymine [cytosol] <-> H+ [periplasm] + Thymine [periplasm] | several | - | - | -
rxn05661: TMP transport via proton symport (periplasm to cytoplasm, reversible) | H+ [cytosol] + Trimetaphosphate [cytosol] <-> H+ [periplasm] + Trimetaphosphate [periplasm] | several | - | - | -
rxn05663: L-Tryptophan transport proton symport (periplasm to cytoplasm, reversible) | L-Tryptophan [periplasm] + H+ [periplasm] <-> L-Tryptophan [cytosol] + H+ [cytosol] | several | 2.A.3.1.- | (aroP2 [PA0866]) or (aroP1 [PA3000]) | -
rxn05665: UMP transport via proton symport (periplasm to cytoplasm, reversible) | H+ [cytosol] + UMP [cytosol] <-> H+ [periplasm] + UMP [periplasm] | several | - | - | -
rxn05672: D-Glutamate transport via proton symport (periplasm to cytoplasm, reversible) | H+ [periplasm] + D-Glutamate [periplasm] <-> H+ [cytosol] + D-Glutamate [cytosol] | several | - | gltP [PA5479] | -
rxn05673: Galacturonate transport via proton symport (periplasm to cytoplasm, reversible) | H+ [periplasm] + D-Galacturonate [periplasm] <-> H+ [cytosol] + D-Galacturonate [cytosol] | several | 2.A.1.14.- | PA0241 | -
rxn05674: L-Citrulline transport via proton symport (periplasm to cytoplasm, reversible) | H+ [cytosol] + Citrulline [cytosol] <-> H+ [periplasm] + Citrulline [periplasm] | several | - | - | -
rxn05676: MAN6P transport via proton symport (periplasm to cytoplasm, reversible) | H+ [cytosol] + D-mannose-6-phosphate [cytosol] <-> H+ [periplasm] + D-mannose-6-phosphate [periplasm] | several | - | - | -
rxn05679: DTMP transport via proton symport (periplasm to cytoplasm, reversible) | H+ [cytosol] + dTMP [cytosol] <-> H+ [periplasm] + dTMP [periplasm] | several | - | - | -
rxn05680: Xanthosine transport via proton symport (periplasm to cytoplasm, reversible) | H+ [cytosol] + Xanthosine [cytosol] <-> H+ [periplasm] + Xanthosine [periplasm] | several | - | - | -